KBase model GCF_000237145.1: Transport
Organism: Actinoplanes sp. SE50/110
56 reactions and 66 genes.
The model file names no subsystems; reactions are grouped by the subsystem or pathway that their identifiers have in BiGG, VMH, KEGG or MetaCyc, so a group may be only a fragment of its pathway.

1. L-methionine R-oxide transport via ABC system (rxn05614_c0)
   H2O [cytosol] + ATP [cytosol] + L-methionine R-oxide [extracellular space] -> ADP [cytosol] + Phosphate [cytosol] + H+ [cytosol] + L-methionine R-oxide [cytosol]
   Genes: ACPL_RS22970 and ACPL_RS22980

2. Lead (Pb+2) ABC transporter (rxn10344_c0)
   H2O [cytosol] + ATP [cytosol] + Pb [cytosol] -> ADP [cytosol] + Phosphate [cytosol] + H+ [cytosol] + Pb [extracellular space]
   Genes: ACPL_RS17870 and ACPL_RS38420 and ACPL_RS17880 and ACPL_RS40100 and ACPL_RS27170

3. oligopeptide-transporting ATPase (rxn05542_c0), EC 3.6.3.23, 3.A.1.5.-
   H2O [cytosol] + ATP [cytosol] + L-alanylglycine [extracellular space] -> ADP [cytosol] + Phosphate [cytosol] + H+ [cytosol] + L-alanylglycine [cytosol]
   Genes: (ACPL_RS14150 and ACPL_RS39770 and ACPL_RS03905 and ACPL_RS27220 and ACPL_RS10405) or ACPL_RS10400 or (ACPL_RS39775 and ACPL_RS03900) or ACPL_RS27235 or (ACPL_RS39785 and ACPL_RS36590 and ACPL_RS12015 and ACPL_RS14170 and ACPL_RS10410 and ACPL_RS03885)

4. Dipeptide transport via ABC system (ala-thr) (rxn05545_c0), EC 3.A.1.5.-
   H2O [cytosol] + ATP [cytosol] + ala-L-Thr-L [extracellular space] -> ADP [cytosol] + Phosphate [cytosol] + H+ [cytosol] + ala-L-Thr-L [cytosol]
   Genes: (ACPL_RS14150 and ACPL_RS39770 and ACPL_RS03905 and ACPL_RS27220 and ACPL_RS10405) or ACPL_RS10400 or (ACPL_RS39775 and ACPL_RS03900) or ACPL_RS27235 or (ACPL_RS39785 and ACPL_RS36590 and ACPL_RS12015 and ACPL_RS14170 and ACPL_RS10410 and ACPL_RS03885)

5. phosphate ABC transporter permease protein (rxn11268_c0)
   PPi [cytosol] + H+ [cytosol] -> PPi [extracellular space] + H+ [extracellular space]
   Genes: ACPL_RS38960 and ACPL_RS09910

6. Dipeptide transport via ABC system (ala-glu) (rxn05541_c0), EC 3.A.1.5.-
   H2O [cytosol] + ATP [cytosol] + ala-L-glu-L [extracellular space] -> ADP [cytosol] + Phosphate [cytosol] + H+ [cytosol] + ala-L-glu-L [cytosol]
   Genes: (ACPL_RS14150 and ACPL_RS39770 and ACPL_RS03905 and ACPL_RS27220 and ACPL_RS10405) or ACPL_RS10400 or (ACPL_RS39775 and ACPL_RS03900) or ACPL_RS27235 or (ACPL_RS39785 and ACPL_RS36590 and ACPL_RS12015 and ACPL_RS14170 and ACPL_RS10410 and ACPL_RS03885)

7. salicin transport via PEP:Pyr PTS (rxn05647_c0)
   Phosphoenolpyruvate [cytosol] + Salicin [extracellular space] <-> Pyruvate [cytosol] + Salicin-6P [cytosol]
   Genes: ACPL_RS30995

8. ATP phosphohydrolase (disaccharide-importing) (rxn05598_c0), EC 3.6.3.18
   H2O [cytosol] + ATP [cytosol] + LACT [extracellular space] -> ADP [cytosol] + Phosphate [cytosol] + H+ [cytosol] + LACT [cytosol]
   Genes: ACPL_RS26115 and ACPL_RS26110

9. oligopeptide-transporting ATPase (rxn05539_c0), EC 3.6.3.23, 3.A.1.5.-
   H2O [cytosol] + ATP [cytosol] + Cys-Gly [extracellular space] -> ADP [cytosol] + Phosphate [cytosol] + H+ [cytosol] + Cys-Gly [cytosol]
   Genes: (ACPL_RS14150 and ACPL_RS39770 and ACPL_RS03905 and ACPL_RS27220 and ACPL_RS10405) or ACPL_RS10400 or (ACPL_RS39775 and ACPL_RS03900) or ACPL_RS27235 or (ACPL_RS39785 and ACPL_RS36590 and ACPL_RS12015 and ACPL_RS14170 and ACPL_RS10410 and ACPL_RS03885)

10. Ammonia transport via diffusion (rxn05466_c0)
   NH3 [extracellular space] <-> NH3 [cytosol]
   Genes: ACPL_RS35650 and ACPL_RS33060

11. nickel transport via ABC system (rxn05174_c0), EC 3.6.3.24, 7.2.2.i
   H2O [cytosol] + ATP [cytosol] + Ni2+ [extracellular space] -> ADP [cytosol] + Phosphate [cytosol] + H+ [cytosol] + Ni2+ [cytosol]
   Genes: ACPL_RS00870

12. hexanesulfonate transport via ABC system (rxn05585_c0)
   H2O [cytosol] + ATP [cytosol] + hexanesulfonate [extracellular space] -> ADP [cytosol] + Phosphate [cytosol] + H+ [cytosol] + hexanesulfonate [cytosol]
   Genes: ACPL_RS11360 and ACPL_RS12135

13. oligopeptide-transporting ATPase (rxn05535_c0), EC 3.6.3.23, 3.A.1.5.-
   H2O [cytosol] + ATP [cytosol] + Gly-Met [extracellular space] -> ADP [cytosol] + Phosphate [cytosol] + H+ [cytosol] + Gly-Met [cytosol]
   Genes: (ACPL_RS14150 and ACPL_RS39770 and ACPL_RS03905 and ACPL_RS27220 and ACPL_RS10405) or ACPL_RS10400 or (ACPL_RS39775 and ACPL_RS03900) or ACPL_RS27235 or (ACPL_RS39785 and ACPL_RS36590 and ACPL_RS12015 and ACPL_RS14170 and ACPL_RS10410 and ACPL_RS03885)

14. cytochrome oxidase bo3 (ubiquinol-8: 2.5 protons) (rxn10113_c0)
   0.5 O2 [cytosol] + 2.5 H+ [cytosol] + Ubiquinol-8 [cytosol] -> H2O [cytosol] + 2.5 H+ [extracellular space] + Ubiquinone-8 [cytosol]
   Genes: (ACPL_RS14560 and ACPL_RS14555) or ACPL_RS08080 or (ACPL_RS07725 and ACPL_RS07720)

15. oligopeptide-transporting ATPase (rxn05533_c0), EC 3.6.3.23, 3.A.1.5.-
   H2O [cytosol] + ATP [cytosol] + ala-L-asp-L [extracellular space] -> ADP [cytosol] + Phosphate [cytosol] + H+ [cytosol] + ala-L-asp-L [cytosol]
   Genes: (ACPL_RS14150 and ACPL_RS39770 and ACPL_RS03905 and ACPL_RS27220 and ACPL_RS10405) or ACPL_RS10400 or (ACPL_RS39775 and ACPL_RS03900) or ACPL_RS27235 or (ACPL_RS39785 and ACPL_RS36590 and ACPL_RS12015 and ACPL_RS14170 and ACPL_RS10410 and ACPL_RS03885)

16. Gly-Phe ABC transporters (rxn12850_c0), EC 3.A.1.5.-
   H2O [cytosol] + ATP [cytosol] + Gly-Phe [extracellular space] -> ADP [cytosol] + Phosphate [cytosol] + H+ [cytosol] + Gly-Phe [cytosol]
   Genes: (ACPL_RS14150 and ACPL_RS39770 and ACPL_RS03905 and ACPL_RS27220 and ACPL_RS10405) or ACPL_RS10400 or (ACPL_RS39775 and ACPL_RS03900) or ACPL_RS27235 or (ACPL_RS39785 and ACPL_RS36590 and ACPL_RS12015 and ACPL_RS14170 and ACPL_RS10410 and ACPL_RS03885)

17. Gly-Cys ABC transporters (rxn12848_c0), EC 3.A.1.5.-
   H2O [cytosol] + ATP [cytosol] + Gly-Cys [extracellular space] -> ADP [cytosol] + Phosphate [cytosol] + H+ [cytosol] + Gly-Cys [cytosol]
   Genes: (ACPL_RS14150 and ACPL_RS39770 and ACPL_RS03905 and ACPL_RS27220 and ACPL_RS10405) or ACPL_RS10400 or (ACPL_RS39775 and ACPL_RS03900) or ACPL_RS27235 or (ACPL_RS39785 and ACPL_RS36590 and ACPL_RS12015 and ACPL_RS14170 and ACPL_RS10410 and ACPL_RS03885)

18. oligopeptide-transporting ATPase (rxn05547_c0), EC 3.6.3.23, 3.A.1.5.-
   H2O [cytosol] + ATP [cytosol] + Gly-Gln [extracellular space] -> ADP [cytosol] + Phosphate [cytosol] + H+ [cytosol] + Gly-Gln [cytosol]
   Genes: (ACPL_RS14150 and ACPL_RS39770 and ACPL_RS03905 and ACPL_RS27220 and ACPL_RS10405) or ACPL_RS10400 or (ACPL_RS39775 and ACPL_RS03900) or ACPL_RS27235 or (ACPL_RS39785 and ACPL_RS36590 and ACPL_RS12015 and ACPL_RS14170 and ACPL_RS10410 and ACPL_RS03885)

19. iron (III) dicitrate transport via ABC system (rxn05557_c0)
   H2O [cytosol] + ATP [cytosol] + 2 Citrate [extracellular space] + fe3 [extracellular space] -> ADP [cytosol] + Phosphate [cytosol] + H+ [cytosol] + 2 Citrate [cytosol] + fe3 [cytosol]
   Genes: ACPL_RS01590

20. ATP phosphohydrolase (vitamin B12-importing) (rxn05515_c0), EC 3.6.3.33
   H2O [cytosol] + ATP [cytosol] + Vitamin B12r [extracellular space] -> ADP [cytosol] + Phosphate [cytosol] + H+ [cytosol] + Vitamin B12r [cytosol]
   Genes: ACPL_RS01585 and ACPL_RS14700 and ACPL_RS01580

21. monosaccharide-transporting ATPase (rxn05549_c0), EC 3.6.3.17
   H2O [cytosol] + ATP [cytosol] + Thyminose [extracellular space] -> ADP [cytosol] + Phosphate [cytosol] + H+ [cytosol] + Thyminose [cytosol]
   Genes: ACPL_RS09665 and ACPL_RS20090 and ACPL_RS03775 and ACPL_RS09680 and ACPL_RS20095 and ACPL_RS11695 and ACPL_RS26410 and ACPL_RS09670 and ACPL_RS11700

22. Arsenate transporter (rxn05506_c0)
   Arsenate [cytosol] -> Arsenate [extracellular space]
   Genes: ACPL_RS09435

23. Inorganic phosphate transporter (rxn05312_c0), EC 2.A.20.-.-
   Phosphate [cytosol] + H+ [cytosol] -> Phosphate [extracellular space] + H+ [extracellular space]
   Genes: ACPL_RS38960 and ACPL_RS09910

24. ZN2t4 (rxn05315_c0)
   Zn2+ [cytosol] + H+ [extracellular space] + K+ [extracellular space] <-> Zn2+ [extracellular space] + H+ [cytosol] + K+ [cytosol]
   Genes: ACPL_RS09750

25. Gly-Try ABC transporters (rxn12851_c0), EC 3.A.1.5.-
   H2O [cytosol] + ATP [cytosol] + Gly-Tyr [extracellular space] -> ADP [cytosol] + Phosphate [cytosol] + H+ [cytosol] + Gly-Tyr [cytosol]
   Genes: (ACPL_RS14150 and ACPL_RS39770 and ACPL_RS03905 and ACPL_RS27220 and ACPL_RS10405) or ACPL_RS10400 or (ACPL_RS39775 and ACPL_RS03900) or ACPL_RS27235 or (ACPL_RS39785 and ACPL_RS36590 and ACPL_RS12015 and ACPL_RS14170 and ACPL_RS10410 and ACPL_RS03885)

26. Proton sodium antiport (rxn05209_c0)
   H+ [cytosol] + Na+ [extracellular space] <-> H+ [extracellular space] + Na+ [cytosol]
   Genes: ACPL_RS18150 or (ACPL_RS29940 and ACPL_RS32260 and ACPL_RS02565) or (ACPL_RS29940 and ACPL_RS32260 and ACPL_RS02565)

27. cobalt transport in/out via permease (no H+) (rxn10474_c0)
   Co2+ [cytosol] <-> Co2+ [extracellular space]
   Genes: ACPL_RS32830

28. L-methionine S-oxide transport via ABC system (rxn05613_c0)
   H2O [cytosol] + ATP [cytosol] + L-Methionine S-oxide [extracellular space] -> ADP [cytosol] + Phosphate [cytosol] + H+ [cytosol] + L-Methionine S-oxide [cytosol]
   Genes: ACPL_RS22970 and ACPL_RS22980

29. oligopeptide-transporting ATPase (rxn05544_c0), EC 3.6.3.23, 3.A.1.5.-
   H2O [cytosol] + ATP [cytosol] + Ala-Leu [extracellular space] -> ADP [cytosol] + Phosphate [cytosol] + H+ [cytosol] + Ala-Leu [cytosol]
   Genes: (ACPL_RS14150 and ACPL_RS39770 and ACPL_RS03905 and ACPL_RS27220 and ACPL_RS10405) or ACPL_RS10400 or (ACPL_RS39775 and ACPL_RS03900) or ACPL_RS27235 or (ACPL_RS39785 and ACPL_RS36590 and ACPL_RS12015 and ACPL_RS14170 and ACPL_RS10410 and ACPL_RS03885)

30. cadminum transport out via antiport (rxn05517_c0)
   H+ [extracellular space] + K+ [extracellular space] + Cd2+ [cytosol] <-> H+ [cytosol] + K+ [cytosol] + Cd2+ [extracellular space]
   Genes: ACPL_RS09750

31. cysteate transport via ABC system (rxn05599_c0)
   H2O [cytosol] + ATP [cytosol] + L-Cysteate [extracellular space] -> ADP [cytosol] + Phosphate [cytosol] + H+ [cytosol] + L-Cysteate [cytosol]
   Genes: ACPL_RS11360 and ACPL_RS12135

32. oligopeptide-transporting ATPase (rxn05537_c0), EC 3.6.3.23
   H2O [cytosol] + ATP [cytosol] + gly-asp-L [extracellular space] -> ADP [cytosol] + Phosphate [cytosol] + H+ [cytosol] + gly-asp-L [cytosol]
   Genes: (ACPL_RS14150 and ACPL_RS39770 and ACPL_RS03905 and ACPL_RS27220 and ACPL_RS10405) or ACPL_RS10400 or (ACPL_RS39775 and ACPL_RS03900) or ACPL_RS27235 or (ACPL_RS39785 and ACPL_RS36590 and ACPL_RS12015 and ACPL_RS14170 and ACPL_RS10410 and ACPL_RS03885)

33. nitrate transport in via proton symport (rxn05627_c0)
   H+ [extracellular space] + Nitrate [extracellular space] <-> H+ [cytosol] + Nitrate [cytosol]
   Genes: ACPL_RS12270

34. MOPS transport via ABC system (rxn05620_c0)
   H2O [cytosol] + ATP [cytosol] + MOPS [extracellular space] -> ADP [cytosol] + Phosphate [cytosol] + H+ [cytosol] + MOPS [cytosol]
   Genes: ACPL_RS11360 and ACPL_RS12135

35. Hypoxanthine ion-coupled transport (rxn05201_c0)
   H+ [extracellular space] + HYXN [extracellular space] <-> H+ [cytosol] + HYXN [cytosol]
   Genes: ACPL_RS02165

36. Dipeptide transport via ABC system (gly-pro-L) (rxn05538_c0), EC 3.A.1.5.-
   H2O [cytosol] + ATP [cytosol] + gly-pro-L [extracellular space] -> ADP [cytosol] + Phosphate [cytosol] + H+ [cytosol] + gly-pro-L [cytosol]
   Genes: (ACPL_RS14150 and ACPL_RS39770 and ACPL_RS03905 and ACPL_RS27220 and ACPL_RS10405) or ACPL_RS10400 or (ACPL_RS39775 and ACPL_RS03900) or ACPL_RS27235 or (ACPL_RS39785 and ACPL_RS36590 and ACPL_RS12015 and ACPL_RS14170 and ACPL_RS10410 and ACPL_RS03885)

37. cytochrome-c oxidase (H+/e- = 2) (rxn10043_c0), EC 1.9.3.1
   0.5 O2 [cytosol] + 6 H+ [cytosol] + 2 Cytochrome c2+ [cytosol] <-> H2O [cytosol] + 4 H+ [extracellular space] + 2 Cytochrome c3+ [cytosol]
   Genes: ACPL_RS07680 and ACPL_RS09340 and ACPL_RS07710 and ACPL_RS05225 and ACPL_RS12950

38. D-ribose transport out via ABC system (rxn05644_c0), EC 3.A.1.2.-
   H2O [cytosol] + ATP [cytosol] + D-Ribose [cytosol] -> ADP [cytosol] + Phosphate [cytosol] + H+ [cytosol] + D-Ribose [extracellular space]
   Genes: ACPL_RS09665 and ACPL_RS20090 and ACPL_RS03775 and ACPL_RS09680 and ACPL_RS20095 and ACPL_RS11695 and ACPL_RS26410 and ACPL_RS09670 and ACPL_RS11700

39. Gly-Leu ABC transporters (rxn12849_c0), EC 3.A.1.5.-
   H2O [cytosol] + ATP [cytosol] + Gly-Leu [extracellular space] -> ADP [cytosol] + Phosphate [cytosol] + H+ [cytosol] + Gly-Leu [cytosol]
   Genes: (ACPL_RS14150 and ACPL_RS39770 and ACPL_RS03905 and ACPL_RS27220 and ACPL_RS10405) or ACPL_RS10400 or (ACPL_RS39775 and ACPL_RS03900) or ACPL_RS27235 or (ACPL_RS39785 and ACPL_RS36590 and ACPL_RS12015 and ACPL_RS14170 and ACPL_RS10410 and ACPL_RS03885)

40. Biotin ABC transporter (rxn05223_c0)
   H2O [cytosol] + ATP [cytosol] + BIOT [extracellular space] -> ADP [cytosol] + Phosphate [cytosol] + H+ [cytosol] + BIOT [cytosol]
   Genes: ACPL_RS40065

41. ABC-type manganese permease complex (rxn05149_c0), EC 3.6.3.35, 3.A.1.15.-, 7.2.2.c
   H2O [cytosol] + ATP [cytosol] + Mn2+ [extracellular space] -> ADP [cytosol] + Phosphate [cytosol] + Mn2+ [cytosol] + H+ [cytosol]
   Genes: ACPL_RS00800

42. O2 transport via diffusion (rxn05468_c0)
   O2 [extracellular space] <-> O2 [cytosol]

43. Vitamin ABC transport (rxn05187_c0)
   H2O [cytosol] + ATP [cytosol] + Vitamin B12 [extracellular space] -> ADP [cytosol] + Phosphate [cytosol] + H+ [cytosol] + Vitamin B12 [cytosol]
   Genes: ACPL_RS01585 and ACPL_RS14700 and ACPL_RS01580

44. Dipeptide transport via ABC system (gly-glu) (rxn05534_c0)
   H2O [cytosol] + ATP [cytosol] + gly-glu-L [extracellular space] -> ADP [cytosol] + Phosphate [cytosol] + H+ [cytosol] + gly-glu-L [cytosol]
   Genes: (ACPL_RS14150 and ACPL_RS39770 and ACPL_RS03905 and ACPL_RS27220 and ACPL_RS10405) or ACPL_RS10400 or (ACPL_RS39775 and ACPL_RS03900) or ACPL_RS27235 or (ACPL_RS39785 and ACPL_RS36590 and ACPL_RS12015 and ACPL_RS14170 and ACPL_RS10410 and ACPL_RS03885)

45. oligopeptide-transporting ATPase (rxn05540_c0), EC 3.6.3.23, 3.A.1.5.-
   H2O [cytosol] + ATP [cytosol] + Ala-Gln [extracellular space] -> ADP [cytosol] + Phosphate [cytosol] + H+ [cytosol] + Ala-Gln [cytosol]
   Genes: (ACPL_RS14150 and ACPL_RS39770 and ACPL_RS03905 and ACPL_RS27220 and ACPL_RS10405) or ACPL_RS10400 or (ACPL_RS39775 and ACPL_RS03900) or ACPL_RS27235 or (ACPL_RS39785 and ACPL_RS36590 and ACPL_RS12015 and ACPL_RS14170 and ACPL_RS10410 and ACPL_RS03885)

46. Dipeptide transport via ABC system (met-ala) (rxn05536_c0), EC 3.A.1.5.-
   H2O [cytosol] + ATP [cytosol] + met-L-ala-L [extracellular space] -> ADP [cytosol] + Phosphate [cytosol] + H+ [cytosol] + met-L-ala-L [cytosol]
   Genes: (ACPL_RS14150 and ACPL_RS39770 and ACPL_RS03905 and ACPL_RS27220 and ACPL_RS10405) or ACPL_RS10400 or (ACPL_RS39775 and ACPL_RS03900) or ACPL_RS27235 or (ACPL_RS39785 and ACPL_RS36590 and ACPL_RS12015 and ACPL_RS14170 and ACPL_RS10410 and ACPL_RS03885)

47. Dipeptide transport via ABC system (gly-asn) (rxn05546_c0), EC 3.A.1.5.-
   H2O [cytosol] + ATP [cytosol] + gly-asn-L [extracellular space] -> ADP [cytosol] + Phosphate [cytosol] + H+ [cytosol] + gly-asn-L [cytosol]
   Genes: (ACPL_RS14150 and ACPL_RS39770 and ACPL_RS03905 and ACPL_RS27220 and ACPL_RS10405) or ACPL_RS10400 or (ACPL_RS39775 and ACPL_RS03900) or ACPL_RS27235 or (ACPL_RS39785 and ACPL_RS36590 and ACPL_RS12015 and ACPL_RS14170 and ACPL_RS10410 and ACPL_RS03885)

48. oligopeptide-transporting ATPase (rxn05543_c0), EC 3.6.3.23, 3.A.1.5.-
   H2O [cytosol] + ATP [cytosol] + Ala-His [extracellular space] -> ADP [cytosol] + Phosphate [cytosol] + H+ [cytosol] + Ala-His [cytosol]
   Genes: (ACPL_RS14150 and ACPL_RS39770 and ACPL_RS03905 and ACPL_RS27220 and ACPL_RS10405) or ACPL_RS10400 or (ACPL_RS39775 and ACPL_RS03900) or ACPL_RS27235 or (ACPL_RS39785 and ACPL_RS36590 and ACPL_RS12015 and ACPL_RS14170 and ACPL_RS10410 and ACPL_RS03885)

49. CO2 transporter via diffusion (rxn05467_c0)
   CO2 [extracellular space] <-> CO2 [cytosol]

50. sulfate transport in via proton symport (rxn05651_c0), EC 2.A.53.-.-
   Sulfate [extracellular space] + H+ [extracellular space] -> Sulfate [cytosol] + H+ [cytosol]

51. transport of 4-hydroxybenzyl alcohol [extraorganism-cytosol](passive) (rxn12376_c0)
   4-Hydroxy-benzylalcohol [cytosol] -> 4-Hydroxy-benzylalcohol [extracellular space]

52. chlorideion transport out via diffusion (rxn10473_c0)
   Cl- [extracellular space] -> Cl- [cytosol]

53. Copper transport via ABC system (rxn10481_c0)
   H2O [cytosol] + ATP [cytosol] + Cu2+ [extracellular space] -> ADP [cytosol] + Phosphate [cytosol] + Cu2+ [cytosol] + H+ [cytosol]
   Genes: ACPL_RS17870 and ACPL_RS38420 and ACPL_RS17880 and ACPL_RS40100 and ACPL_RS27170

54. Copper-transporting ATPase (rxn05528_c0), EC 3.6.3.-, 3.6.3.4, 3.A.3.-.-
   H2O [cytosol] + ATP [cytosol] + Cu2+ [cytosol] -> ADP [cytosol] + Phosphate [cytosol] + Cu2+ [extracellular space] + H+ [cytosol]
   Genes: ACPL_RS17870 and ACPL_RS38420 and ACPL_RS17880 and ACPL_RS40100 and ACPL_RS27170

55. Mg2+-importing ATPase (rxn10571_c0), EC 3.6.3.2, 7.2.2.m
   H2O [cytosol] + ATP [cytosol] + Mg [extracellular space] -> ADP [cytosol] + Phosphate [cytosol] + H+ [cytosol] + Mg [cytosol]

56. magnesium transport in/out via permease (no H+) (rxn05616_c0), EC 1.A.35.-.-
   Mg [cytosol] <-> Mg [extracellular space]
   Genes: ACPL_RS32830